# Cardiolipin Biosynthesis CL(i-13:0/19:0/i-20:0/i-22:0) (PW333833)

Organism: Mus musculus
Category: Metabolic
Propagated by homology from PW247384

## Reactions among these elements
1. Dihydroxyacetone phosphate + NADH => Glycerol 3-phosphate + NAD; catalysed by Glycerol-3-phosphate dehydrogenase [NAD(+)], cytoplasmic (Gpd1)
2. Isotridecanoyl-CoA + Glycerol 3-phosphate => Coenzyme A + LysoPA(i-13:0/0:0); catalysed by Glycerol-3-phosphate acyltransferase

## Proteins
Glycerol-3-phosphate dehydrogenase [NAD(+)], cytoplasmic (Gpd1, P13707); Glycerol-3-phosphate dehydrogenase [NAD(+)], cytoplasmic (Gpd1, Q5DTS5); 1-Acyl-sn-glycerol-3-phosphate acyltransferase epsilon (Agpat5, Q9D1E8); 1-acyl-sn-glycerol-3-phosphate acyltransferase epsilon (Agpat5, Q8CGN6); Phosphatidate cytidylyltransferase 2 (Cds2, Q99L43); Phosphatidate cytidylyltransferase 2 (Cds2, Q6NSU1); CDP-diacylglycerol--glycerol-3-phosphate 3-phosphatidyltransferase, mitochondrial (Pgs1, Q8BHF7); CDP-diacylglycerol--glycerol-3-phosphate 3-phosphatidyltransferase, mitochondrial (Pgs1, Q8R4R7); Phosphatidylglycerophosphatase and protein-tyrosine phosphatase 1 (Ptpmt1, Q66GT5); Phosphatidylglycerophosphatase and protein-tyrosine phosphatase 1 (Ptpmt1, Q9D622); Glycerol-3-phosphate acyltransferase; Cardiolipin synthase

## Genes in the diagram
Gpam, Crls1

## Metabolites
CDP-DG(i-20:0/i-22:0); Coenzyme A; Cytidine monophosphate; Cytidine triphosphate; Dihydroxyacetone phosphate; Glycerol 3-phosphate; Hydrogen Ion; Isotridecanoyl-CoA; LysoPA(i-13:0/0:0); NAD; NADH; Nonadecanoyl-CoA; PG(16:0/16:0); Phosphate; Pyrophosphate; Water

## Description
Cardiolipin (CL) is an important component of the inner mitochondrial membrane where it constitutes about 20% of the total lipid composition. It is essential for the optimal function of numerous enzymes that are involved in mitochondrial energy metabolism (Wikipedia). Cardiolipin biosynthesis occurs mainly in the mitochondria, but there also exists an alternative synthesis route for CDP-diacylglycerol that takes place in the endoplasmic reticulum. This second route may supplement this pathway. All membrane-localized enzymes are coloured dark green in the image. First, dihydroxyacetone phosphate (or glycerone phosphate) from glycolysis is used by the cytosolic enzyme glycerol-3-phosphate dehydrogenase [NAD(+)] to synthesize sn-glycerol 3-phosphate. Second, the mitochondrial outer membrane enzyme glycerol-3-phosphate acyltransferase esterifies an acyl-group to the sn-1 position of sn-glycerol 3-phosphate to form 1-acyl-sn-glycerol 3-phosphate (lysophosphatidic acid or LPA). Third, the enzyme 1-acyl-sn-glycerol-3-phosphate acyltransferase converts LPA into phosphatidic acid (PA or 1,2-diacyl-sn-glycerol 3-phosphate) by esterifying an acyl-group to the sn-2 position of the glycerol backbone. PA is then transferred to the inner mitochondrial membrane to continue cardiolipin synthesis. Fourth, magnesium-dependent phosphatidate cytidylyltransferase catalyzes the conversion of PA into CDP-diacylglycerol. Fifth, CDP-diacylglycerol--glycerol-3-phosphate 3-phosphatidyltransferase synthesizes phosphatidylglycerophosphate (PGP). Sixth, phosphatidylglycerophosphatase and protein-tyrosine phosphatase dephosphorylates PGP to form phosphatidylglycerol (PG). Last, cardiolipin synthase catalyzes the synthesis of cardiolipin by transferring a phosphatidyl group from a second CDP-diacylglycerol to PG. It requires a divalent metal cation cofactor.